Methionine Metabolism in an organism or community that the file does not name
Subsystem of workspaceTestingODEs (franciscozorrilla/Chalmers-iGEM2018), a genome-scale metabolic model of an organism or community that the file does not name. It holds 7 reactions.

reaction | equation | compartment | EC | gene rule | PMID
homoserine O-succinyltransferase | L-Homoserine + Succinyl-CoA -> CoA + O-Succinyl-L-homoserine | c_bth | 2.3.1.46 | - | -
O-succinylhomoserine lyase (L-cysteine) | L-Cysteine + O-Succinyl-L-homoserine -> L-Cystathionine + Succinate | c_bth | 2.5.1.48 | - | -
cystathionine b-lyase | L-Cystathionine + H2O -> L-Homocysteine + Ammonium + Pyruvate | c_bth | 4.4.1.8 | - | -
methionine synthase | 5-Methyltetrahydrofolate + L-Homocysteine -> L-Methionine + 5,6,7,8-Tetrahydrofolate | c_bth | 2.1.1.13 | - | -
methionine adenosyltransferase | ATP + H2O + L-Methionine -> S-Adenosyl-L-methionine + Phosphate + Diphosphate | c_bth | 2.5.1.6 | - | -
L-methionine-S-oxide reductase | L-Methionine Sulfoxide + Reduced thioredoxin -> H2O + L-Methionine + Oxidized thioredoxin | c_bth | 1.8.4.13, 1.8.4.14 | - | -
L-methionine-R-sulfoxide reductase | L-methionine-R-sulfoxide + Reduced thioredoxin -> H2O + L-Methionine + Oxidized thioredoxin | c_bth | 1.8.4.14 | - | -